Phosphatidylcholine Biosynthesis PC(14:1(9Z)/16:0) (SMP0086762, PW087781)

Organism: Rattus norvegicus
Category: Metabolite Pathway / Metabolic

Description
Phosphatidylcholines (PC) are a class of phospholipids that incorporate a phosphocholine headgroup into a diacylglycerol backbone. They are the most abundant phospholipid in eukaryotic cell membranes and has both structural and signalling roles. In eukaryotes, there exist two phosphatidylcholine biosynthesis pathways: the Kennedy pathway and the methylation pathway. The Kennedy pathway begins with the direct phosphorylation of free choline into phosphocholine followed by conversion into CDP-choline and subsequently phosphatidylcholine. It is the major synthesis route in animals. The methylation pathway involves the 3 successive methylations of phosphatidylethanolamine to form phosphatidylcholine. The first reaction of the Kennedy pathway involves the cytosol-localized enzyme choline/ethanolamine kinase catalyzing the conversion of choline into phosphocholine. Second, choline-phosphate cytidylyltransferase, localized to the endoplasmic reticulum membrane, catalyzes the conversion of phosphocholine to CDP-choline. Last, choline/ethanolaminephosphotransferase catalyzes phosphatidylcholine biosynthesis from CDP-choline. It requires either magnesium or manganese ions as cofactors. A parallel Kennedy pathway forms phosphatidylethanolamine from ethanolamine - the only difference being a different enzyme, ethanolamine-phosphate cytidylyltransferase, catalyzing the second step. Phosphatidylethanolamine is also synthesized from phosphatidylserine in the mitochondrial membrane by phosphatidylserine decarboxylase. Phosphatidylethanolamine funnels into the methylation pathway in which phosphatidylethanolamine N-methyltransferase (PEMT) then catalyzes three sequential N-methylation steps to convert phosphatidylethanolamine to phosphatidylcholine. PEMT uses S-adenosyl-L-methionine as a methyl donor.

Reactions and transport
1. PS(14:1(9Z)/16:0) => Carbon dioxide + PE(14:1(9Z)/16:0); catalyst: Phosphatidylserine decarboxylase proenzyme, mitochondrial (Pisd)
2. Transport: PE(14:1(9Z)/16:0) [Mitochondrial Inner Membrane] => PE(14:1(9Z)/16:0) [Mitochondrial membrane]
3. Transport: PE(14:1(9Z)/16:0) [Endoplasmic Reticulum Membrane] => PE(14:1(9Z)/16:0) [Mitochondrial membrane]
4. PE(14:1(9Z)/16:0) + S-Adenosylmethionine => S-Adenosylhomocysteine + PE-NMe(14:1(9Z)/16:0); catalyst: Phosphatidylethanolamine N-methyltransferase (Pemt)
5. PE-NMe(14:1(9Z)/16:0) + S-Adenosylmethionine => PE-NMe2(14:1(9Z)/16:0) + S-Adenosylhomocysteine; catalyst: Phosphatidylethanolamine N-methyltransferase (Pemt); EC 2.1.1.71
6. PE-NMe2(14:1(9Z)/16:0) + S-Adenosylmethionine => S-Adenosylhomocysteine + PC(14:1(9Z)/16:0); catalyst: Phosphatidylethanolamine N-methyltransferase (Pemt); EC 2.1.1.71
7. Transport: PC(14:1(9Z)/16:0) [Endoplasmic Reticulum Membrane] => PC(14:1(9Z)/16:0) [Mitochondrial membrane]
8. Ethanolamine + Adenosine triphosphate => Adenosine diphosphate + Hydrogen Ion + O-Phosphoethanolamine; catalyst: Choline/ethanolamine kinase (Chka); EC 2.7.1.82
9. Cytidine triphosphate + O-Phosphoethanolamine => CDP-Ethanolamine + Pyrophosphate; catalyst: Ethanolamine-phosphate cytidylyltransferase (Pcyt2); EC 2.7.7.14
10. CDP-Ethanolamine + DG(14:1(9Z)/16:0/0:0) => Cytidine monophosphate + PE(14:1(9Z)/16:0); catalyst: Cholinephosphotransferase 1 (Chpt1)
11. Choline + Adenosine triphosphate => Adenosine diphosphate + Phosphorylcholine; catalyst: Choline/ethanolamine kinase (Chka)
12. Cytidine triphosphate + Phosphorylcholine => CDP-Choline + Pyrophosphate; catalyst: Choline-phosphate cytidylyltransferase (Pcyt1a); EC 2.7.7.15
13. CDP-Choline + DG(14:1(9Z)/16:0/0:0) => Cytidine monophosphate + Hydrogen Ion + PC(14:1(9Z)/16:0); catalyst: Cholinephosphotransferase 1 (Chpt1)

Proteins
Phosphatidylethanolamine N-methyltransferase (Pemt, Q08388); Phosphatidylserine decarboxylase proenzyme, mitochondrial (Pisd, D3ZAW2); Choline-phosphate cytidylyltransferase A (Pcyt1a, P19836); Ethanolamine-phosphate cytidylyltransferase (Pcyt2, O88637); Choline kinase alpha (Chka, Q01134); Cholinephosphotransferase 1 (Chpt1, Q66H21)

Metabolites
Adenosine diphosphate; Adenosine triphosphate; CDP-Choline; CDP-Ethanolamine; Carbon dioxide; Choline; Cytidine monophosphate; Cytidine triphosphate; DG(14:1(9Z)/16:0/0:0); Ethanolamine; Hydrogen Ion; O-Phosphoethanolamine; PC(14:1(9Z)/16:0); PE(14:1(9Z)/16:0); PE-NMe(14:1(9Z)/16:0); PE-NMe2(14:1(9Z)/16:0); PS(14:1(9Z)/16:0); Phosphorylcholine; Pyrophosphate; S-Adenosylhomocysteine; S-Adenosylmethionine

References
PMID 10493918, PMID 15489334, PMID 22673903, PMID 2166941, PMID 8381041